One subsystem of E_rectale_ATCC33656 (cumbof/muODE), a genome-scale metabolic model of an organism or community that the file does not name: 13 reactions and 3 genes.

1. Adenosine:phosphate alpha-D-ribosyltransferase, EC 2.4.2.1
   Phosphate + Adenosine <-> Adenine + Ribose 1-phosphate  (cytosol)
   Genes: NC_012781_1_262

2. Deoxyadenosine:orthophosphate ribosyltransferase, EC 2.4.2.1
   Phosphate + Deoxyadenosine <-> Adenine + deoxyribose-1-phosphate  (cytosol)
   Genes: NC_012781_1_262

3. Deoxyguanosine:orthophosphate ribosyltransferase, EC 2.4.2.1
   Phosphate + Deoxyguanosine <-> Guanine + deoxyribose-1-phosphate  (cytosol)
   Genes: NC_012781_1_262

4. GMP:diphosphate 5-phospho-alpha-D-ribosyltransferase, EC 2.4.2.22
   PRPP + Guanine -> PPi + H+ + GMP  (cytosol)
   Genes: NC_012781_1_2150

5. guanosine:phosphate alpha-D-ribosyltransferase, EC 2.4.2.1
   Phosphate + Guanosine <-> Ribose 1-phosphate + Guanine  (cytosol)
   Genes: NC_012781_1_262

6. inosine:phosphate alpha-D-ribosyltransferase, EC 2.4.2.1
   Phosphate + Inosine <-> Ribose 1-phosphate + HYXN  (cytosol)
   Genes: NC_012781_1_262

7. Deoxyinosine:orthophosphate ribosyltransferase, EC 2.4.2.1
   Phosphate + Deoxyinosine <-> HYXN + deoxyribose-1-phosphate  (cytosol)
   Genes: NC_012781_1_262

8. deoxyuridine:orthophosphate 2-deoxy-D-ribosyltransferase, EC 2.4.2.1
   Phosphate + Deoxyuridine <-> Uracil + deoxyribose-1-phosphate  (cytosol)
   Genes: NC_012781_1_262

9. purine-nucleoside:phosphate ribosyltransferase, EC 2.4.2.1
   Phosphate + Nebularine <-> Ribose 1-phosphate + Purine  (cytosol)
   Genes: NC_012781_1_262

10. N-Ribosylnicotinamide:orthophosphate ribosyltransferase, EC 2.4.2.1
   Phosphate + N-Ribosylnicotinamide -> H+ + Ribose 1-phosphate + Nicotinamide  (cytosol)
   Genes: NC_012781_1_262

11. Nicotinate D-ribonucleoside:orthophosphate ribosyltransferase, EC 2.4.2.1
   Phosphate + Nicotinate D-ribonucleoside -> H+ + Ribose 1-phosphate + Niacin  (cytosol)
   Genes: NC_012781_1_262

12. Xanthosine:orthophosphate ribosyltransferase, EC 2.4.2.1
   Phosphate + Xanthosine -> Ribose 1-phosphate + XAN  (cytosol)
   Genes: NC_012781_1_262

13. XMP:pyrophosphate phosphoribosyltransferase, EC 2.4.2.22
   PRPP + XAN -> PPi + H+ + XMP  (cytosol)
   Genes: NC_012781_1_1543

Subsystem: xanthine and xanthosine salvage